Plant polysaccharide degradation in Enterobacter aerogenes KCTC 2190
Subsystem of AGORA 1.03 Enterobacter aerogenes KCTC 2190, a genome-scale metabolic model of Enterobacter aerogenes KCTC 2190. It holds 9 reactions and 3 genes.

- 2 H2O + Kestose (2 fru, 1 glc inulin-type fructo-oligosaccharide) → 2 D-Fructose + D-glucose in the extracellular space. Beta-2-1 fructan degradation, extracellular, no gene assigned.
- 4 H2O + Kestopentaose (4 fru, 1 glc inulin-type fructo-oligosaccharide) → 4 D-Fructose + D-glucose in the extracellular space. Beta-2-1 fructan degradation, extracellular, no gene assigned.
- 3 H2O + Kestotetraose (3 fru, 1 glc inulin-type fructo-oligosaccharide) → 3 D-Fructose + D-glucose in the extracellular space. Beta-2-1 fructan degradation, extracellular, no gene assigned.
- H2O + mannotriose (beta-1,4) ⇌ D-Galactose + Melibiose in the cytosol. Alpha-galactosidase (EC 3.2.1.22), encoded by g.55.peg.131.
- H2O + Stachyose ⇌ D-Galactose + Raffinose in the cytosol. a-galactosidase (stachyose), encoded by g.55.peg.131.
- H2O + Raffinose → D-Galactose + Sucrose in the cytosol. Raffinose galactohydrolase (EC 3.2.1, 3.2.1.22), encoded by g.55.peg.131.
- H2O + Sucrose → D-Fructose + D-glucose in the cytosol. sucrose hydrolyzing enzyme (EC 2.4.1.10, 2.4.1.4, 2.4.1.9), no gene assigned.
- H2O + Raffinose → D-Fructose + Melibiose in the cytosol. raffinose hydrolyzing enzyme (EC 3.2.1.26), encoded by g.55.peg.2259 or g.55.peg.3559.
- H2O + Melibiose → D-Galactose + D-glucose in the cytosol. a-galactosidase (melibiose) (EC 3.2.1.22), encoded by g.55.peg.131.